One subsystem of 180332.6 (emmamglass/ProbioticsAndWomensHealth), a genome-scale metabolic model of Robinsoniella peoriensis: 19 reactions and 56 genes.
The model file names no subsystems; reactions are grouped by the subsystem or pathway that their identifiers have in BiGG, VMH, KEGG or MetaCyc, so a group may be only a fragment of its pathway.
Gene identifiers with a prefix, such as ypa:YPA_1997, appear to be sequence matches in KEGG and can belong to other species.

reaction | equation | compartment | EC | gene rule | PMID
D-Glucitol:NAD+ 2-oxidoreductase | NAD + Sorbitol <=> NADH + D-Fructose + H+ | cytosol | 1.1.1.124, 1.1.1.138, 1.1.1.14 | ypa:YPA_1997 or fpr:FP2_13950 or bprl:CL2_27810 or cce:Ccel_1030 or cce:Ccel_1029 or cld:CLSPO_c20680 or clb:Clo1100_2617 or pir:VN12_17255 or acel:acsn021_21710 or ere:EUBREC_1410 or rbar:AWN76_005500 or bpro:PMF13cell1_05559 or bpro:PMF13cell1_02942 or cbol:CGC65_06880 | -
ATP:D-fructose 6-phosphotransferase | ATP + D-Fructose <=> ADP + H+ + 6-O-phosphonato-beta-D-fructofuranose | cytosol | 2.7.1.1, 2.7.1.4 | obj:EIO64_01185 or cthm:CFE_0367 | -
D-mannose-6-phosphate aldose-ketose-isomerase | D-mannose-6-phosphate <=> 6-O-phosphonato-beta-D-fructofuranose | cytosol | 5.3.1.8 | abam:B1s21122_02915 or aur:HMPREF9243_0239 or tfo:BFO_0973 | -
Diphosphate:Beta-D-Fructose-6-Phosphate 1-Phosphotransferase | PPi + 6-O-phosphonato-beta-D-fructofuranose <=> Phosphate + H+ + 1,6-di-O-phosphonato-beta-D-fructofuranose | cytosol | 2.7.1.90 | rim:ROI_40970 or rob:CK5_22030 or blau:DQQ01_04620 | -
D-Mannitol:NAD+ 2-oxidoreductase | NAD + D-Mannitol <=> NADH + H+ + D-Fructose | cytosol | 1.1.1.11, 1.1.1.124, 1.1.1.138 | bid:Bind_3797 | -
Protein-N(pai)-phosphohistidine:sugar N(pai)-phosphotransferase | D-Fructose + Protein N-pros-phosphohistidine <=> D-fructose-1-phosphate + Protein histidine | cytosol | 2.7.1.69 | vbs:EGM51_02245 | -
D-Fructose 1-phosphate D-glyceraldehyde-3-phosphate-lyase | D-fructose-1-phosphate <=> Glycerone-phosphate + D-Glyceraldehyde | cytosol | 4.1.2.13 | grc:GI584_06280 or rob:CK5_21960 or cbei:LF65_01619 or cbei:LF65_01611 or mas:Mahau_0823 or byl:A4V09_23415 or pgm:PGRAT_23520 | -
L-Fuculose-1-Phosphate Lactaldehyde-Lyase | L-Fuculose1-phosphate <=> Glycerone-phosphate + L-Lactaldehyde | cytosol | 4.1.2.17 | blab:EYS05_10200 or rpne:NCTC8284_00979 or cth:Cthe_0319 or cace:CACET_c03490 | -
ATP:D-glyceraldehyde 3-phosphotransferase | ATP + D-Glyceraldehyde <=> ADP + H+ + Glyceraldehyde3-phosphate | cytosol | 2.7.1.28 | cdy:F3K33_19840 | -
Fructose-1-Phosphate Kinase | ATP + D-fructose-1-phosphate <=> ADP + H+ + D-fructose-1,6-bisphosphate | cytosol | 2.7.1.56 | emt:CPZ25_008760 | -
Protein-N(pai)-phosphohistidine:sugar N(pai)-phosphotransferase | D-Mannitol + Protein N-pros-phosphohistidine <=> Protein histidine + 1-O-phosphonato-D-mannitol | cytosol | 2.7.1.69 | dat:HRM2_08670 or sll:SLITO_v1c06840 | -
Protein-N(pai)-phosphohistidine:sugar N(pai)-phosphotransferase | beta-D-Mannose + Protein N-pros-phosphohistidine <=> D-mannose-6-phosphate + Protein histidine | cytosol | 2.7.1.69 | lzh:D1B17_12095 or lpq:AF91_15385 or lalw:BTM29_03550 | -
beta-D-Fructan fructohydrolase | Levan + H2O <=> D-Fructose | cytosol | 3.2.1.80 | cpat:CLPA_c07400 or bprl:CL2_27230 or fro:AALO17_21710 | -
alpha-D-Glucose aldose-ketose-isomerase | ALPHA-D-GLUCOSE <=> D-Fructose | cytosol | 5.3.1.5 | cbei:LF65_01609 | -
L-Rhamnose ketol-isomerase | alpha-L-Rhamnose <=> L-Rhamnulose | cytosol | 5.3.1.14 | cohn:KCTCHS21_31280 | -
ATP:L-rhamnulose 1-phosphotransferase | ATP + L-Rhamnulose <=> L-Rhamnulose 1-phosphate + ADP + H+ | cytosol | 2.7.1.5 | txy:Thexy_2083 or cthd:CDO33_08180 | -
D-Allose-6-Phosphate Aldose-Ketose-Isomerase | D-Allose 6-phosphate <=> Allulose 6-phosphate | cytosol | 5.3.1.- | pcay:FRD00_24375 or sde:Sde_0612 or rum:CK1_36120 or acac:EYQ97_15130 | -
L-Fucose Aldose-Ketose-Isomerase | L-Fucose <=> L-Fuculose | cytosol | 5.3.1.25, 5.3.1.3 | esr:ES1_21670 or abao:BEQ56_03095 | -
Mannose-1-Phosphate Guanylyltransferase | D-Mannose1-phosphate + GTP => PPi + GDP-mannose | cytosol | 2.7.7.13 | ful:C4N20_04100 | -

Genes: ypa:YPA_1997, fpr:FP2_13950, bprl:CL2_27810, cce:Ccel_1030, cce:Ccel_1029, cld:CLSPO_c20680, clb:Clo1100_2617, pir:VN12_17255, acel:acsn021_21710, ere:EUBREC_1410, rbar:AWN76_005500, bpro:PMF13cell1_05559, bpro:PMF13cell1_02942, cbol:CGC65_06880, dat:HRM2_08670, sll:SLITO_v1c06840, lzh:D1B17_12095, lpq:AF91_15385, lalw:BTM29_03550, blab:EYS05_10200, rpne:NCTC8284_00979, cth:Cthe_0319, cace:CACET_c03490, grc:GI584_06280, rob:CK5_21960, cbei:LF65_01619, cbei:LF65_01611, mas:Mahau_0823, byl:A4V09_23415, pgm:PGRAT_23520, cohn:KCTCHS21_31280, txy:Thexy_2083, cthd:CDO33_08180, obj:EIO64_01185, cthm:CFE_0367, abam:B1s21122_02915, aur:HMPREF9243_0239, tfo:BFO_0973, emt:CPZ25_008760, cdy:F3K33_19840, pcay:FRD00_24375, sde:Sde_0612, rum:CK1_36120, acac:EYQ97_15130, rim:ROI_40970, rob:CK5_22030, blau:DQQ01_04620, bid:Bind_3797, vbs:EGM51_02245, cpat:CLPA_c07400, bprl:CL2_27230, fro:AALO17_21710, esr:ES1_21670, abao:BEQ56_03095, ful:C4N20_04100, cbei:LF65_01609

Subsystem: Fructose and mannose metabolism